One subsystem of BIN_10 (celawson87/reverseEcology), a genome-scale metabolic model of an organism or community that the file does not name: 6 reactions and 7 genes.
The model file names no subsystems; reactions are grouped by the subsystem or pathway that their identifiers have in BiGG, VMH, KEGG or MetaCyc, so a group may be only a fragment of its pathway.

- deoxyribose-5-phosphate <=> Acetaldehyde + Glyceraldehyde3-phosphate in the cytosol. 2-Deoxy-D-ribose-5-phosphate acetaldehyde-lyase (EC 4.1.2.4), encoded by BIN_10_CDS_1628.
- Glyceraldehyde3-phosphate + Sedoheptulose7-phosphate <=> ribose-5-phosphate + D-Xylulose5-phosphate in the cytosol. Sedoheptulose-7-phosphate:D-glyceraldehyde-3-phosphate (EC 2.2.1.1), encoded by BIN_10_CDS_1523.
- ATP + ribose-5-phosphate <=> AMP + PRPP in the cytosol. ATP:D-ribose-5-phosphate pyrophosphotransferase (EC 2.7.6.1), encoded by BIN_10_CDS_1664.
- ribose-5-phosphate <=> D-Ribulose5-phosphate in the cytosol. D-Ribose-5-phosphate ketol-isomerase (EC 5.3.1.6), encoded by BIN_10_CDS_1578 or BIN_10_CDS_1953.
- D-Ribulose5-phosphate <=> D-Xylulose5-phosphate in the cytosol. D-Ribulose-5-phosphate 3-epimerase (EC 5.1.3.1), encoded by BIN_10_CDS_2162.
- Glyceraldehyde3-phosphate + Sedoheptulose7-phosphate <=> D-fructose-6-phosphate + D-Erythrose4-phosphate in the cytosol. Sedoheptulose-7-phosphate:D-glyceraldehyde-3-phosphate (EC 2.2.1.2), encoded by BIN_10_CDS_1522.

Genes: BIN_10_CDS_1523, BIN_10_CDS_1522, BIN_10_CDS_2162, BIN_10_CDS_1664, BIN_10_CDS_1578, BIN_10_CDS_1953, BIN_10_CDS_1628

Subsystem: Pentose phosphate pathway